# Monobactam biosynthesis - Corynebacterium diphtheriae INCA 402
KEGG pathway cdh00261
Organism: Corynebacterium diphtheriae INCA 402 (Prokaryotes > Bacteria > Actinomycetota > Corynebacterium)
Genes are placed on KEGG's reference pathway by orthology. The organism may not use every step.
Class: Metabolism > Biosynthesis of other secondary metabolites

Monobactams are beta-lactam antibiotics containing a monocyclic beta-lactam nucleus, which is structurally different from penicillin and cephalosporin core structures with another fused ring. This diagram shows biosynthesis of nocardicin A, a naturally occurring monobactam, via the pentapeptide formed by condensation of L-4-hydroxyphenylglycine (L-pHPG), L-arginine and L-serine. Other naturally occurring monobactams are also shown but the biosynthetic pathway is not yet fully characterized. Sulfazecin and other 3-aminomonobactamic acid derivatives are derived from serine or threonine, and tabtoxinine-beta-lactam is a phytotoxin. Aztreonam, a synthetic monobactam originally isolated as SQ 26,180 from Chromobacterium violaceum, is the first clinically used monobactam.

Reactions:
* L-Aspartate => 4-Phospho-L-aspartate. ATP + L-Aspartate <=> ADP + 4-Phospho-L-aspartate (R00480, EC 2.7.2.4). Catalysed by aspartate kinase: lysC (CDB402_0193).
* Pyruvate + L-Aspartate 4-semialdehyde => (2S,4S)-4-Hydroxy-2,3,4,5-tetrahydrodipicolinate. L-Aspartate 4-semialdehyde + Pyruvate <=> (2S,4S)-4-Hydroxy-2,3,4,5-tetrahydrodipicolinate + H2O (R10147, EC 4.3.3.7). Catalysed by 4-hydroxy-tetrahydrodipicolinate synthase: CDB402_0423, dapA1 (CDB402_1374).
* (2S,4S)-4-Hydroxy-2,3,4,5-tetrahydrodipicolinate => 2,3,4,5-Tetrahydrodipicolinate. 2,3,4,5-Tetrahydrodipicolinate + NAD+ + H2O <=> (2S,4S)-4-Hydroxy-2,3,4,5-tetrahydrodipicolinate + NADH + H+ (R04198, EC 1.17.1.8). Catalysed by 4-hydroxy-tetrahydrodipicolinate reductase: dapB (CDB402_1376).
* (2S,4S)-4-Hydroxy-2,3,4,5-tetrahydrodipicolinate => 2,3,4,5-Tetrahydrodipicolinate. 2,3,4,5-Tetrahydrodipicolinate + NADP+ + H2O <=> (2S,4S)-4-Hydroxy-2,3,4,5-tetrahydrodipicolinate + NADPH + H+ (R04199, EC 1.17.1.8). Catalysed by 4-hydroxy-tetrahydrodipicolinate reductase: dapB.

Other genes on the map:
* CDB402_0195: aspartate-semialdehyde dehydrogenase [K00133; EC 1.2.1.11]
